# Biosynthesis of various plant secondary metabolites - Priestia megaterium DSM 319
KEGG pathway bmd00999
Organism: Priestia megaterium DSM 319 (Prokaryotes > Bacteria > Bacilli > Priestia)
The steps and any description are KEGG's general ones. This genome's genes are matched to them by orthology.
Class: Metabolism > Biosynthesis of other secondary metabolites

Reactions:
- L-Methionine => S-Adenosyl-L-methionine. Orthophosphate + Diphosphate + S-Adenosyl-L-methionine <=> ATP + L-Methionine + H2O (R00177, EC 2.5.1.6). Catalysed by S-adenosylmethionine synthetase: metK (BMD_4847).
- 3-Dehydroshikimate => 3,5-Dehydroshikimate. 3-Dehydroshikimate + NADP+ <=> 3,5-Dehydroshikimate + NADPH + H+ (R12885, EC 1.1.1.25). Catalysed by shikimate dehydrogenase: aroD (BMD_4570).
